One subsystem of Cherry (AsaLap/PlantGEMs), a genome-scale metabolic model of an organism or community that the file does not name: 7 reactions and 49 genes.

reaction | equation | compartment | EC | gene rule | PMID
UDP-glucose 6-dehydrogenase, putative | UDP-glucose + H2O_c + 2 NAD+ → UDP-glucuronate + 2 NADH + H+_c | cytosol | 1.1.1.22 | mRNA:PAV01_REGINAg0043851 or mRNA:PAV03_REGINAg0176241 or mRNA:PAV05_REGINAg0256781 or mRNA:PAV01_REGINAg0043851 or mRNA:PAV03_REGINAg0176241 or mRNA:PAV05_REGINAg0256781 or mRNA:PAV01_REGINAg0043851 or mRNA:PAV03_REGINAg0176241 or mRNA:PAV05_REGINAg0256781 or mRNA:PAV01_REGINAg0043851 or mRNA:PAV03_REGINAg0176241 or mRNA:PAV05_REGINAg0256781 | -
ribulose-phosphate 3-epimerase, cytosolic, putative / pentose-5-phosphate 3-epimerase, putative | D-Ribulose 5-phosphate ⇌ D-Xylulose 5-phosphate | cytosol | 5.1.3.1 | mRNA:PAV03_REGINAg0182361 or mRNA:PAV03_REGINAg0182361 or mRNA:PAV05_REGINAg0256121 | -
ribulose-phosphate 3-epimerase, cytosolic, putative / pentose-5-phosphate 3-epimerase, putative | D-Ribulose 5-phosphate ⇌ D-Xylulose 5-phosphate | compartment p | 5.1.3.1 | mRNA:PAV03_REGINAg0182361 or mRNA:PAV03_REGINAg0182361 or mRNA:PAV05_REGINAg0256121 | -
polygalacturonase, putative / pectinase, putative | H2O_c → 4-(4-Deoxy-beta-D-gluc-4-enuronosyl)-D-galacturonate | cytosol | 3.2.1.15 | mRNA:PAV04_REGINAg0223121 or mRNA:PAV04_REGINAg0223141 or mRNA:PAV04_REGINAg0223111 or mRNA:PAV07_REGINAg0325311 or mRNA:PAV07_REGINAg0318511 or mRNA:PAV07_REGINAg0358991 or mRNA:SCA_196g0406701 | -
pectate lyase family protein | H2O_c → 4-(4-Deoxy-alpha-D-gluc-4-enuronosyl)-D-galacturonate | cytosol | 4.2.2.2 | mRNA:PAV04_REGINAg0186261 or mRNA:PAV05_REGINAg0251771 or mRNA:PAV01_REGINAg0037731 or mRNA:PAV08_REGINAg0394211 or mRNA:PAV03_REGINAg0181501 or mRNA:PAV01_REGINAg0007891 or mRNA:PAV01_REGINAg0041691 or mRNA:000051F_QUIVER_SUBSEQ_1-129044_OBJg0415511 or mRNA:PAV08_REGINAg0394211 or mRNA:PAV01_REGINAg0007891 or mRNA:PAV05_REGINAg0251771 or mRNA:PAV01_REGINAg0037731 or mRNA:PAV03_REGINAg0181501 or mRNA:PAV07_REGINAg0339871 or mRNA:PAV01_REGINAg0041711 or mRNA:PAV02_REGINAg0121231 or mRNA:PAV05_REGINAg0254541 or mRNA:PAV03_REGINAg0178261 or mRNA:PAV01_REGINAg0041691 or mRNA:PAV04_REGINAg0186261 or mRNA:PAV03_REGINAg0181501 or mRNA:PAV05_REGINAg0251771 or mRNA:PAV01_REGINAg0037731 or mRNA:PAV01_REGINAg0007891 or mRNA:PAV08_REGINAg0394211 or mRNA:PAV07_REGINAg0339871 or mRNA:PAV05_REGINAg0254541 or mRNA:PAV02_REGINAg0121231 or mRNA:PAV01_REGINAg0041711 or mRNA:PAV03_REGINAg0178261 or mRNA:PAV04_REGINAg0186261 or mRNA:PAV01_REGINAg0041691 or mRNA:000051F_QUIVER_SUBSEQ_1-129044_OBJg0415511 or mRNA:PAV06_REGINAg0299561 or mRNA:PAV01_REGINAg0007891 or mRNA:PAV08_REGINAg0394211 or mRNA:PAV05_REGINAg0251771 or mRNA:PAV01_REGINAg0037731 or mRNA:PAV03_REGINAg0181501 or mRNA:PAV07_REGINAg0339871 or mRNA:PAV02_REGINAg0121231 or mRNA:PAV01_REGINAg0041711 or mRNA:PAV05_REGINAg0254541 or mRNA:PAV03_REGINAg0178261 or mRNA:PAV01_REGINAg0041691 or mRNA:PAV04_REGINAg0186261 or mRNA:PAV01_REGINAg0080611 or mRNA:PAV05_REGINAg0251771 or mRNA:PAV08_REGINAg0394211 or mRNA:PAV03_REGINAg0181501 or mRNA:PAV01_REGINAg0037731 or mRNA:PAV01_REGINAg0007891 or mRNA:PAV07_REGINAg0339871 or mRNA:PAV01_REGINAg0041711 or mRNA:PAV02_REGINAg0121231 or mRNA:PAV05_REGINAg0254541 or mRNA:PAV04_REGINAg0186261 or mRNA:PAV03_REGINAg0178261 or mRNA:PAV01_REGINAg0041691 | -
pectinesterase family protein | Pectin + H2O_c → Pectate + Methanol | cytosol | 3.1.1.11 | mRNA:PAV03_REGINAg0142701 or mRNA:PAV02_REGINAg0111771 or mRNA:PAV02_REGINAg0131601 or mRNA:PAV02_REGINAg0111691 or mRNA:PAV02_REGINAg0131611 or mRNA:PAV01_REGINAg0049241 or mRNA:PAV08_REGINAg0401941 or mRNA:PAV06_REGINAg0309471 or mRNA:PAV08_REGINAg0401941 or mRNA:PAV02_REGINAg0131601 or mRNA:PAV02_REGINAg0096981 or mRNA:PAV07_REGINAg0352151 or mRNA:PAV01_REGINAg0017521 or mRNA:PAV01_REGINAg0017611 | -
PGA4 (POLYGALACTURONASE 4); polygalacturonase | Digalacturonate + H2O_c → 2 D-Galacturonate | cytosol | 3.2.1.67 | mRNA:PAV03_REGINAg0169511 or mRNA:PAV03_REGINAg0162461 or mRNA:PAV03_REGINAg0162351 or mRNA:000350F_QUIVER_OBJg0442141 or mRNA:PAV03_REGINAg0169451 or mRNA:PAV02_REGINAg0085501 or mRNA:PAV02_REGINAg0086501 or mRNA:PAV06_REGINAg0279431 or mRNA:PAV03_REGINAg0169301 or mRNA:PAV03_REGINAg0169401 | -

Subsystem: Pentose and glucuronate interconversions